ecModel (SysBioChalmers/EnzymeConstrained_humanModels): Cholesterol biosynthesis 1 (Bloch pathway)
Organism: Homo sapiens
48 reactions and 21 genes.

1. (No1)
   2 H+ [cytosol] + HMG-CoA [cytosol] + 2 NADPH [cytosol] + 0.012077 prot_P04035 [extracellular] => (R)-mevalonate [cytosol] + CoA [cytosol] + 2 NADP+ [cytosol]
   Genes: HMGCR

2. (No1)
   (R)-mevalonate [cytosol] + ATP [cytosol] + 1.2684e-05 prot_Q03426 [extracellular] => (R)-5-phosphomevalonate [cytosol] + ADP [cytosol] + H+ [cytosol]
   Genes: MVK

3. (reversible) (No1)
   (R)-5-phosphomevalonate [cytosol] + ATP [cytosol] + 8.1699e-05 prot_Q15126 [extracellular] => (R)-5-diphosphomevalonate [cytosol] + ADP [cytosol]
   Genes: PMVK

4. (No1)
   (R)-5-diphosphomevalonate [cytosol] + ADP [cytosol] + 7.1225e-05 prot_Q15126 [extracellular] => (R)-5-phosphomevalonate [cytosol] + ATP [cytosol]
   Genes: PMVK

5. (arm)
   isopentenyl-pPP => pmet_HMR_1454  (cytosol)
   Genes: IDI1 or IDI2

6. (No1)
   pmet_HMR_1454 [cytosol] + 0.00052809 prot_Q13907 [extracellular] => dimethylallyl-PP [cytosol]
   Genes: IDI1

7. (No2)
   pmet_HMR_1454 [cytosol] + 0.00052809 prot_Q9BXS1 [extracellular] => dimethylallyl-PP [cytosol]
   Genes: IDI2

8. (No1)
   PPi [cytosol] + presqualene-PP [cytosol] + 8.4175e-05 prot_P37268 [extracellular] => 2 farnesyl-PP [cytosol]
   Genes: FDFT1

9. (reversible) (No1)
   2 farnesyl-PP [cytosol] + 8.4175e-05 prot_P37268 [extracellular] => PPi [cytosol] + presqualene-PP [cytosol]
   Genes: FDFT1

10. (No1)
   H+ [cytosol] + NADPH [cytosol] + presqualene-PP [cytosol] + 0.00058113 prot_P37268 [extracellular] => NADP+ [cytosol] + PPi [cytosol] + squalene [cytosol]
   Genes: FDFT1

11. (No1)
   H+ [cytosol] + NADPH [cytosol] + O2 [cytosol] + squalene [cytosol] + 0.015179 prot_Q14534 [extracellular] => H2O [cytosol] + NADP+ [cytosol] + squalene 2,3-oxide [cytosol]
   Genes: SQLE

12. (No1)
   squalene 2,3-oxide [cytosol] + 6.8144e-05 prot_P48449 [extracellular] => lanosterol [cytosol]
   Genes: LSS

13. (No1)
   H+ [cytosol] + lanosterol [cytosol] + NADPH [cytosol] + O2 [cytosol] + 0.044092 prot_Q16850 [extracellular] => 4,4-dimethyl-14alpha-hydroxymethyl-5alpha-cholesta-8,24-dien-3beta-ol [cytosol] + H2O [cytosol] + NADP+ [cytosol]
   Genes: CYP51A1

14. (No1)
   4,4-dimethyl-14alpha-hydroxymethyl-5alpha-cholesta-8,24-dien-3beta-ol [cytosol] + H+ [cytosol] + NADPH [cytosol] + O2 [cytosol] + 0.044092 prot_Q16850 [extracellular] => 4,4-dimethyl-14alpha-formyl-5alpha-cholesta-8,24-dien-3beta-ol [cytosol] + 2 H2O [cytosol] + NADP+ [cytosol]
   Genes: CYP51A1

15. (No1)
   4,4-dimethyl-14alpha-formyl-5alpha-cholesta-8,24-dien-3beta-ol [cytosol] + NADPH [cytosol] + O2 [cytosol] + 0.044092 prot_Q16850 [extracellular] => 4,4-dimethyl-5alpha-cholesta-8,14,24-trien-3beta-ol [cytosol] + formate [cytosol] + H2O [cytosol] + NADP+ [cytosol]
   Genes: CYP51A1

16. (arm)
   4,4-dimethyl-5alpha-cholesta-8,14,24-trien-3beta-ol + H+ + NADPH => pmet_HMR_1484  (cytosol)
   Genes: LBR or TM7SF2

17. (No1)
   pmet_HMR_1484 [cytosol] + 0.00429 prot_Q14739 [extracellular] => 14-demethyllanosterol [cytosol] + NADP+ [cytosol]
   Genes: LBR

18. (arm)
   14-demethyllanosterol + H+ + NADPH + O2 => pmet_HMR_1490  (cytosol)
   Genes: MSMO1 or FAXDC2

19. (No1)
   pmet_HMR_1490 [cytosol] + 1.177e-05 prot_Q15800 [extracellular] => 4alpha-hydroxymethyl-4beta-methyl-5alpha-cholesta-8,24-dien-3beta-ol [cytosol] + H2O [cytosol] + NADP+ [cytosol]
   Genes: MSMO1

20. (arm)
   4alpha-hydroxymethyl-4beta-methyl-5alpha-cholesta-8,24-dien-3beta-ol + H+ + NADPH + O2 => pmet_HMR_1493  (cytosol)
   Genes: MSMO1 or FAXDC2

21. (No1)
   1.177e-05 prot_Q15800 [extracellular] + pmet_HMR_1493 [cytosol] => 4alpha-formyl-4beta-methyl-5alpha-cholesta-8,24-dien-3beta-ol [cytosol] + 2 H2O [cytosol] + NADP+ [cytosol]
   Genes: MSMO1

22. (arm)
   4alpha-formyl-4beta-methyl-5alpha-cholesta-8,24-dien-3beta-ol + H+ + NADPH + O2 => pmet_HMR_1494  (cytosol)
   Genes: MSMO1 or FAXDC2

23. (No1)
   1.177e-05 prot_Q15800 [extracellular] + pmet_HMR_1494 [cytosol] => 4alpha-carboxy-4beta-methyl-5alpha-cholesta-8,24-dien-3beta-ol [cytosol] + H2O [cytosol] + NADP+ [cytosol]
   Genes: MSMO1

24. (arm)
   4alpha-carboxy-4beta-methyl-5alpha-cholesta-8,24-dien-3beta-ol + NADP+ => pmet_HMR_1495  (cytosol)
   Genes: NSDHL or MAGEA2B or MAGEA2

25. (No1)
   pmet_HMR_1495 [cytosol] + 1.1067e-06 prot_Q15738 [extracellular] => 3-keto-4-methylzymosterol [cytosol] + CO2 [cytosol] + H+ [cytosol] + NADPH [cytosol]
   Genes: NSDHL

26. (No1)
   3-keto-4-methylzymosterol [cytosol] + 3 H+ [cytosol] + NADP+ [cytosol] + 4.7893e-05 prot_P56937 [extracellular] => 4alpha-methylzymosterol [cytosol] + NADPH [cytosol]
   Genes: HSD17B7

27. (arm)
   4alpha-methylzymosterol + H+ + NADPH + O2 => pmet_HMR_1502  (cytosol)
   Genes: MSMO1 or FAXDC2

28. (No1)
   1.177e-05 prot_Q15800 [extracellular] + pmet_HMR_1502 [cytosol] => 4alpha-hydroxymethyl-5alpha-cholesta-8,24-dien-3beta-ol [cytosol] + H2O [cytosol] + NADP+ [cytosol]
   Genes: MSMO1

29. (arm)
   4alpha-hydroxymethyl-5alpha-cholesta-8,24-dien-3beta-ol + H+ + NADPH + O2 => pmet_HMR_1503  (cytosol)
   Genes: MSMO1 or FAXDC2

30. (No1)
   1.177e-05 prot_Q15800 [extracellular] + pmet_HMR_1503 [cytosol] => 4alpha-formyl-5alpha-cholesta-8,24-dien-3beta-ol [cytosol] + 2 H2O [cytosol] + NADP+ [cytosol]
   Genes: MSMO1

31. (arm)
   4alpha-formyl-5alpha-cholesta-8,24-dien-3beta-ol + H+ + NADPH + O2 => pmet_HMR_1504  (cytosol)
   Genes: MSMO1 or FAXDC2

32. (No1)
   1.177e-05 prot_Q15800 [extracellular] + pmet_HMR_1504 [cytosol] => 4alpha-carboxy-5alpha-cholesta-8,24-dien-3beta-ol [cytosol] + H2O [cytosol] + NADP+ [cytosol]
   Genes: MSMO1

33. (No1)
   4alpha-carboxy-5alpha-cholesta-8,24-dien-3beta-ol [cytosol] + NADP+ [cytosol] + 1.1067e-06 prot_Q15738 [extracellular] => 5alpha-cholesta-8,24-dien-3-one [cytosol] + CO2 [cytosol] + H+ [cytosol] + NADPH [cytosol]
   Genes: NSDHL

34. (No1)
   5alpha-cholesta-8,24-dien-3-one [cytosol] + H+ [cytosol] + NADPH [cytosol] + 0.00038052 prot_P56937 [extracellular] => NADP+ [cytosol] + zymosterol [cytosol]
   Genes: HSD17B7

35. (No1)
   zymosterol [cytosol] + 0.00065669 prot_Q15125 [extracellular] => 5alpha-cholesta-7,24-dien-3beta-ol [cytosol]
   Genes: EBP

36. (No1)
   5alpha-cholesta-7,24-dien-3beta-ol [cytosol] + H+ [cytosol] + NADPH [cytosol] + O2 [cytosol] + 0.00079365 prot_O75845 [extracellular] => 7-dehydrodesmosterol [cytosol] + 2 H2O [cytosol] + NADP+ [cytosol]
   Genes: SC5D

37. (No1)
   7-dehydrodesmosterol [cytosol] + H+ [cytosol] + NADPH [cytosol] + 0.50547 prot_Q9UBM7 [extracellular] => desmosterol [cytosol] + NADP+ [cytosol]
   Genes: DHCR7

38. (No1)
   desmosterol [cytosol] + H+ [cytosol] + NADPH [cytosol] + 0.0016244 prot_Q15392 [extracellular] => cholesterol [cytosol] + NADP+ [cytosol]
   Genes: DHCR24

39. (No2)
   1.177e-05 prot_Q96IV6 [extracellular] + pmet_HMR_1504 [cytosol] => 4alpha-carboxy-5alpha-cholesta-8,24-dien-3beta-ol [cytosol] + H2O [cytosol] + NADP+ [cytosol]
   Genes: FAXDC2

40. (No2)
   1.177e-05 prot_Q96IV6 [extracellular] + pmet_HMR_1503 [cytosol] => 4alpha-formyl-5alpha-cholesta-8,24-dien-3beta-ol [cytosol] + 2 H2O [cytosol] + NADP+ [cytosol]
   Genes: FAXDC2

41. (No2)
   1.177e-05 prot_Q96IV6 [extracellular] + pmet_HMR_1502 [cytosol] => 4alpha-hydroxymethyl-5alpha-cholesta-8,24-dien-3beta-ol [cytosol] + H2O [cytosol] + NADP+ [cytosol]
   Genes: FAXDC2

42. (reversible) (No1)
   4alpha-methylzymosterol [cytosol] + NADPH [cytosol] + 0.00038052 prot_P56937 [extracellular] => 3-keto-4-methylzymosterol [cytosol] + 3 H+ [cytosol] + NADP+ [cytosol]
   Genes: HSD17B7

43. (No2)
   pmet_HMR_1495 [cytosol] + 1.1067e-06 prot_P43356 [extracellular] => 3-keto-4-methylzymosterol [cytosol] + CO2 [cytosol] + H+ [cytosol] + NADPH [cytosol]
   Genes: MAGEA2B

44. (No1)
   4alpha-carboxy-4beta-methyl-5alpha-cholesta-8,24-dien-3beta-ol [cytosol] + NAD+ [cytosol] + 1.5288e-07 prot_Q15738 [extracellular] => 3-keto-4-methylzymosterol [cytosol] + CO2 [cytosol] + H+ [cytosol] + NADH [cytosol]
   Genes: NSDHL

45. (No2)
   1.177e-05 prot_Q96IV6 [extracellular] + pmet_HMR_1494 [cytosol] => 4alpha-carboxy-4beta-methyl-5alpha-cholesta-8,24-dien-3beta-ol [cytosol] + H2O [cytosol] + NADP+ [cytosol]
   Genes: FAXDC2

46. (No2)
   1.177e-05 prot_Q96IV6 [extracellular] + pmet_HMR_1493 [cytosol] => 4alpha-formyl-4beta-methyl-5alpha-cholesta-8,24-dien-3beta-ol [cytosol] + 2 H2O [cytosol] + NADP+ [cytosol]
   Genes: FAXDC2

47. (No2)
   pmet_HMR_1490 [cytosol] + 1.177e-05 prot_Q96IV6 [extracellular] => 4alpha-hydroxymethyl-4beta-methyl-5alpha-cholesta-8,24-dien-3beta-ol [cytosol] + H2O [cytosol] + NADP+ [cytosol]
   Genes: FAXDC2

48. (No2)
   pmet_HMR_1484 [cytosol] + 0.00429 prot_O76062 [extracellular] => 14-demethyllanosterol [cytosol] + NADP+ [cytosol]
   Genes: TM7SF2